Inositol phosphate metabolism - Bifidobacterium breve JCM 7019
KEGG pathway bbrc00562
Organism: Bifidobacterium breve JCM 7019 (Prokaryotes > Bacteria > Actinomycetota > Bifidobacterium)
Genes are placed on KEGG's reference pathway by orthology. The organism may not use every step.
Class: Metabolism > Carbohydrate metabolism

## Reactions
- 1D-myo-Inositol 3-phosphate => myo-Inositol. 1D-myo-Inositol 3-phosphate + H2O <=> myo-Inositol + Orthophosphate (R01187, EC 3.1.3.25). Catalysed by myo-inositol-1(or 4)-monophosphatase: B7019_1570.
- Inositol 1-phosphate => myo-Inositol. Inositol 1-phosphate + H2O <=> myo-Inositol + Orthophosphate (R01185, EC 3.1.3.25). Catalysed by myo-inositol-1(or 4)-monophosphatase: B7019_1570.
- Glycerone phosphate => D-Glyceraldehyde 3-phosphate. D-Glyceraldehyde 3-phosphate <=> Glycerone phosphate (R01015, EC 5.3.1.1). Catalysed by triosephosphate isomerase (TIM): B7019_1070.
- myo-Inositol 4-phosphate => myo-Inositol. myo-Inositol 4-phosphate + H2O <=> myo-Inositol + Orthophosphate (R01186, EC 3.1.3.25). Catalysed by myo-inositol-1(or 4)-monophosphatase: B7019_1570.
